One subsystem of 553174.6 (emmamglass/Bacterial_Pathogens_GENRE_Database), a genome-scale metabolic model of Prevotella melaninogenica ATCC 25845: 7 reactions and 6 genes.
The model file names no subsystems; reactions are grouped by the subsystem or pathway that their identifiers have in BiGG, VMH, KEGG or MetaCyc, so a group may be only a fragment of its pathway.
The model names genes by KEGG entries, such as pmz:HMPREF0659_A6314. These are probably homologs, not this organism's own genes.

1. Rxnbwi-11.D, EC 2.7.1.35
   Pyridoxal + ATP ⇌ Pyridoxal phosphate + ADP + H+  (cytosol)
   Genes: pmz:HMPREF0659_A6314

2. R07456
   Pyridoxal phosphate + L-Glutamate → L-Glutamine + Glyceraldehyde3-phosphate + D-Ribulose5-phosphate  (cytosol)
   Genes: pmz:HMPREF0659_A6268 or pmz:HMPREF0659_A6269

3. 2.7.1.35 (Plastidal), EC 2.7.1.-
   Pyridoxol + ATP ⇌ Pyridoxine phosphate + ADP + H+  (cytosol)
   Genes: pmz:HMPREF0659_A6314

4. 2.7.1.35 (Plastidal)
   PM + ATP ⇌ Pyridoxamine phosphate + ADP + H+  (cytosol)
   Genes: pmz:HMPREF0659_A6314

5. NAD-dependent threonine 4-phosphate dehydrogenase, EC 1.1.1.262
   4-(Phosphonooxy)-threonine + NAD ⇌ 2-Amino-3-oxo-4-phosphonooxybutyrate + NADH + H+  (cytosol)
   Genes: rhj:HZY79_12550 or pmz:HMPREF0659_A5946

6. rxn05116
   H+ + 2-Amino-3-oxo-4-phosphonooxybutyrate → 3-Amino-2-oxopropyl phosphate + CO2  (cytosol)
   Genes: rhj:HZY79_12550 or pmz:HMPREF0659_A5946

7. O-Phospho-4-hydroxy-L-threonine:2-oxoglutarate aminotransferase, EC 2.6.1.52
   4-(Phosphonooxy)-threonine + 2-Oxoglutarate ⇌ 2-Oxo-3-hydroxy-4-phosphobutanoate + L-Glutamate  (cytosol)
   Genes: pmz:HMPREF0659_A6813

Genes: pmz:HMPREF0659_A6314, rhj:HZY79_12550, pmz:HMPREF0659_A5946, pmz:HMPREF0659_A6813, pmz:HMPREF0659_A6268, pmz:HMPREF0659_A6269

Subsystem: Vitamin B6 metabolism